reduced_model_S24 (LewisLabUCSD/iCHO3K): FATTY ACID METABOLISM (part 5 of 7)
Organism: an organism or community that the file does not name
1300 reactions and 129 genes.

- h2o + cis-7-tetradecenoyl-CoA → H+ + CoA + 7z-tetradecenoic acid in the cytosol. Palmitoyl Coenzyme A Hydrolase, encoded by LOC100763447 or LOC100753824 or Acot7 or Baat or LOC100756541 or Them5 or Them4 or LOC100772859 or LOC100773433 or LOC118238884.
- H+ + o2 + NADPH + tetradecanoyl-coa (n-c14:0coa) → 2 h2o + NADP+ + (5Z)-tetradecenoyl-CoA(4-) in the cytosol. Stearoyl Coenzyme A 9-Desaturase, encoded by LOC100750890 or Scd5.
- atp c10h12n5o13p3 + CoA + 5z-tetradecenoic acid ⇌ amp c10h12n5o7p + diphosphate + (5Z)-tetradecenoyl-CoA(4-) in the cytosol. Long-Chain-Fatty-Acid Coenzyme A Ligase, encoded by Acsl4 or Acsbg1 or Acsl3 or Acsbg2 or Slc27a2 or Acsl1 or Acsl6 or Acsl5.
- h2o + (5Z)-tetradecenoyl-CoA(4-) → H+ + CoA + 5z-tetradecenoic acid in the cytosol. Palmitoyl Coenzyme A Hydrolase, encoded by LOC100753222 or LOC100753824 or Acot7 or Baat or LOC100756541 or Them5 or Them4 or LOC100772859 or LOC100773433 or LOC118238884.
- atp c10h12n5o13p3 + CoA + tridecanoic acid ⇌ amp c10h12n5o7p + diphosphate + tridecanoyl coenzyme a in the cytosol. Long-Chain-Fatty-Acid Coenzyme A Ligase, encoded by Acsl4 or Acsbg1 or Acsl3 or Acsbg2 or Slc27a2 or Acsl1 or Acsl6 or Acsl5.
- h2o + tridecanoyl coenzyme a → H+ + CoA + tridecanoic acid in the cytosol. Palmitoyl Coenzyme A Hydrolase, encoded by LOC100753222 or LOC100753824 or Acot7 or Baat or LOC100756541 or Them5 or Them4 or LOC100772859 or LOC100773433 or LOC118238884.
- H+ + nervonyl coenzyme a + malonyl coa c24h33n7o19p3s → co2 + CoA + 3-oxo-hexacosenoyl coenzyme a in the cytosol. Very-Long-Chain 3-Oxoacyl Coenzyme A Synthase, encoded by Elovl5 or Elovl1 or Elovl4 or Elovl3 or Elovl7 or LOC100763438 or Elovl2.
- H+ + NADPH + 3-oxo-hexacosenoyl coenzyme a → NADP+ + 3(s)-hydroxy-hexacosenoyl coenzyme a in the cytosol. Very-Long-Chain 3-Oxoacyl Coenzyme A Reductase, encoded by Hsd17b12.
- 3(s)-hydroxy-hexacosenoyl coenzyme a → h2o + trans,cis-2,17-hexacosadienoyl coenzyme a in the cytosol. Very-Long-Chain (3R)-3-Hydroxyacyl Coenzyme A Dehydratase, encoded by Hacd3 or Higd2a or Hacd1 or Hacd4 or Hacd2.
- H+ + NADPH + trans,cis-2,17-hexacosadienoyl coenzyme a → NADP+ + 17z-hexacosenoyl coenzyme a in the cytosol. Very-Long-Chain Enoyl Coenzyme A Reductase, encoded by Tecr or Tecrl.
- atp c10h12n5o13p3 + CoA + 17z-hexacosenoic acid ⇌ amp c10h12n5o7p + diphosphate + 17z-hexacosenoyl coenzyme a in the cytosol. Long-Chain-Fatty-Acid Coenzyme A Ligase, encoded by Acsl4 or Acsbg1 or Acsl3 or Acsbg2 or Slc27a2 or Acsl1 or Acsl6 or Acsl5.
- h2o + 17z-hexacosenoyl coenzyme a → H+ + CoA + 17z-hexacosenoic acid in the cytosol. Palmitoyl Coenzyme A Hydrolase, encoded by LOC100753222 or LOC100753824 or Acot7 or Baat or LOC100756541 or Them5 or Them4 or LOC100772859 or LOC100773433 or LOC118238884.
- H+ + malonyl coa c24h33n7o19p3s + 6Z,9Z-octadecadienoyl-CoA → co2 + CoA + 3-oxo-eicosadienoyl coenzyme a in the cytosol. Very-Long-Chain 3-Oxoacyl Coenzyme A Synthase, encoded by Elovl5 or Elovl1 or Elovl4 or Elovl3 or Elovl7 or LOC100763438 or Elovl2.
- H+ + NADPH + 3-oxo-eicosadienoyl coenzyme a → NADP+ + 3(s)-hydroxy-3-oxo-eicosadienoyl coenzyme a in the cytosol. Very-Long-Chain 3-Oxoacyl Coenzyme A Reductase, encoded by Hsd17b12.
- 3(s)-hydroxy-3-oxo-eicosadienoyl coenzyme a → h2o + trans,cis-2,8,11-eicosatrienoyl coenzyme a in the cytosol. Very-Long-Chain (3R)-3-Hydroxyacyl Coenzyme A Dehydratase, encoded by Hacd3 or Higd2a or Hacd1 or Hacd4 or Hacd2.
- H+ + NADPH + trans,cis-2,8,11-eicosatrienoyl coenzyme a → NADP+ + 8z,11z-eicosadienoyl coenzyme a in the cytosol. Very-Long-Chain Enoyl Coenzyme A Reductase, encoded by Tecr or Tecrl.
- atp c10h12n5o13p3 + CoA + 8z,11z-eicosadienoic acid ⇌ amp c10h12n5o7p + diphosphate + 8z,11z-eicosadienoyl coenzyme a in the cytosol. Long-Chain-Fatty-Acid Coenzyme A Ligase, encoded by Acsl4 or Acsbg1 or Acsl3 or Acsbg2 or Slc27a2 or Acsl1 or Acsl6 or Acsl5.
- h2o + 8z,11z-eicosadienoyl coenzyme a → H+ + CoA + 8z,11z-eicosadienoic acid in the cytosol. Palmitoyl Coenzyme A Hydrolase, encoded by LOC100753222 or LOC100753824 or Acot7 or Baat or LOC100756541 or Them5 or Them4 or LOC100772859 or LOC100773433 or LOC118238884.
- H+ + o2 + NADPH + 8z,11z-eicosadienoyl coenzyme a → 2 h2o + NADP+ + 5z,8z,11z-eicosatrienoyl coenzyme a in the cytosol. HMR 2365, encoded by Fads2 or Fads1 or Fads3.
- atp c10h12n5o13p3 + CoA + 5z,8z,11z-eicosatrienoic acid ⇌ amp c10h12n5o7p + H+ + diphosphate + 5z,8z,11z-eicosatrienoyl coenzyme a in the cytosol. Long-Chain-Fatty-Acid Coenzyme A Ligase, encoded by Acsl4 or Acsbg1 or Acsl3 or Acsbg2 or Slc27a2 or Acsl1 or Acsl6 or Acsl5.
- h2o + 5z,8z,11z-eicosatrienoyl coenzyme a → CoA + 5z,8z,11z-eicosatrienoic acid in the cytosol. Palmitoyl Coenzyme A Hydrolase, encoded by LOC100753222 or LOC100753824 or Acot7 or Baat or LOC100756541 or Them5 or Them4 or LOC100772859 or LOC100773433 or LOC118238884.
- H+ + malonyl coa c24h33n7o19p3s + cis,cis-11,14-eicosadienoyl-coa → co2 + CoA + 3-oxodocasa-cis,cis-13,16-dienoyl coenzyme a in the cytosol. Very-Long-Chain 3-Oxoacyl Coenzyme A Synthase, encoded by Elovl5 or Elovl1 or Elovl4 or Elovl3 or Elovl7 or LOC100763438 or Elovl2.
- H+ + NADPH + 3-oxodocasa-cis,cis-13,16-dienoyl coenzyme a → NADP+ + (3s)-hydroxy-docasa-cis,cis-13,16-dienoyl coenzyme a in the cytosol. Very-Long-Chain 3-Oxoacyl Coenzyme A Reductase, encoded by Hsd17b12.
- (3s)-hydroxy-docasa-cis,cis-13,16-dienoyl coenzyme a → h2o + trans,cis,cis-2,13,16-docasatrienoyl coenzyme a in the cytosol. Very-Long-Chain (3R)-3-Hydroxyacyl Coenzyme A Dehydratase, encoded by Hacd3 or Higd2a or Hacd1 or Hacd4 or Hacd2.
- H+ + NADPH + trans,cis,cis-2,13,16-docasatrienoyl coenzyme a → NADP+ + 13z,16z-docosadienoyl coenzyme a in the cytosol. Very-Long-Chain Enoyl Coenzyme A Reductase, encoded by Tecr or Tecrl.
- atp c10h12n5o13p3 + CoA + 13z,16z-docosadienoic acid ⇌ amp c10h12n5o7p + diphosphate + 13z,16z-docosadienoyl coenzyme a in the cytosol. Long-Chain-Fatty-Acid Coenzyme A Ligase, encoded by Acsl4 or Acsbg1 or Acsl3 or Acsbg2 or Slc27a2 or Acsl1 or Acsl6 or Acsl5.
- h2o + 13z,16z-docosadienoyl coenzyme a → H+ + CoA + 13z,16z-docosadienoic acid in the cytosol. Palmitoyl Coenzyme A Hydrolase, encoded by LOC100753222 or LOC100753824 or Acot7 or Baat or LOC100756541 or Them5 or Them4 or LOC100772859 or LOC100773433 or LOC118238884.
- 20 H+ + 14 NADPH + acetyl-coa + 7 malonyl coa c24h33n7o19p3s → 6 h2o + 7 co2 + 14 NADP+ + 8 CoA + hexadecanoate (n-c16:0) in the cytosol. b-ketoacyl synthetase (palmitate, n-C16:0) (EC 2.3.1.41, 2.3.1.85), encoded by Fasn or (Fasn and LOC100763438) or Elovl5 or Elovl2.
- atp c10h12n5o13p3 + CoA + hexadecanoate (n-c16:0) → amp c10h12n5o7p + diphosphate + palmitoyl-coa (n-c16:0coa) in the cytosol. C160 fatty acid activation, encoded by Acsl1 or Acsl3 or Acsbg1 or Acsl4 or Acsl6 or LOC100772169 or Acsbg2 or Acsl5 or LOC100773414 or Slc27a3.
- h2o + palmitoyl-coa (n-c16:0coa) → H+ + CoA + hexadecanoate (n-c16:0) in the cytosol. acyl-CoA thioesterase (C16:0), encoded by Acot7 or Acot11 or Acot13 or Acot12 or Them4.
- H+ + o2 + NADPH + palmitoyl-coa (n-c16:0coa) → 2 h2o + NADP+ + 7z-hexadecenoyl coenzyme a in the cytosol. Stearoyl Coenzyme A 9-Desaturase, encoded by LOC100750890 or Scd5.
- atp c10h12n5o13p3 + CoA + 7z-hexadecenoic acid ⇌ amp c10h12n5o7p + diphosphate + 7z-hexadecenoyl coenzyme a in the cytosol. Long-Chain-Fatty-Acid Coenzyme A Ligase, encoded by Acsl4 or Acsbg1 or Acsl3 or Acsbg2 or Slc27a2 or Acsl1 or Acsl6 or Acsl5.
- h2o + 7z-hexadecenoyl coenzyme a → H+ + CoA + 7z-hexadecenoic acid in the cytosol. Palmitoyl Coenzyme A Hydrolase, encoded by LOC100753222 or LOC100753824 or Acot7 or Baat or LOC100756541 or Them5 or Them4 or LOC100772859 or LOC100773433 or LOC118238884.
- acyl carrier protein + malonyl coa c24h33n7o19p3s ⇌ CoA + malonyl-[acyl-carrier protein] in the cytosol. Malonyl-CoA-ACP transacylase (EC 2.3.1.-, 2.3.1.0, 2.3.1.39), encoded by Fasn.
- H+ + malonyl-[acyl-carrier protein] + propanoyl-acp → co2 + acyl carrier protein + 3-oxopentanoyl-acp in the cytosol. Fatty-Acid Synthase, encoded by Fasn.
- propanoyl-coa + acyl carrier protein → CoA + propanoyl-acp in the cytosol. Fatty-Acid Synthase, encoded by Fasn.
- H+ + NADPH + 3-oxopentanoyl-acp → NADP+ + 3-hydroxypentanoyl-acp in the cytosol. Fatty-Acid Synthase, encoded by Fasn.
- 3-hydroxypentanoyl-acp → h2o + (2e)-pentenoyl-acp in the cytosol. Fatty-Acid Synthase, encoded by Fasn.
- H+ + NADPH + (2e)-pentenoyl-acp → NADP+ + pentanoyl-acp in the cytosol. Fatty-Acid Synthase, encoded by Fasn.
- H+ + malonyl-[acyl-carrier protein] + pentanoyl-acp → co2 + acyl carrier protein + 3-oxoheptanoyl-acp in the cytosol. Fatty-Acid Synthase, encoded by Fasn.
- H+ + NADPH + 3-oxoheptanoyl-acp → NADP+ + 3-hydroxyheptanoyl-acp in the cytosol. Fatty-Acid Synthase, encoded by Fasn.
- 3-hydroxyheptanoyl-acp → h2o + (2e)-heptenoyl-acp in the cytosol. Fatty-Acid Synthase, encoded by Fasn.
- H+ + NADPH + (2e)-heptenoyl-acp → NADP+ + heptanoyl-acp in the cytosol. Fatty-Acid Synthase, encoded by Fasn.
- H+ + malonyl-[acyl-carrier protein] + heptanoyl-acp → co2 + acyl carrier protein + 3-oxononanoyl-acp in the cytosol. Fatty-Acid Synthase, encoded by Fasn.
- H+ + NADPH + 3-oxononanoyl-acp → NADP+ + 3-hydroxynonanoyl-acp in the cytosol. Fatty-Acid Synthase, encoded by Fasn.
- 3-hydroxynonanoyl-acp → h2o + (2e)-nonenoyl-acp in the cytosol. Fatty-Acid Synthase, encoded by Fasn.
- H+ + NADPH + (2e)-nonenoyl-acp → NADP+ + nonanoyl-acp in the cytosol. Fatty-Acid Synthase, encoded by Fasn.
- H+ + malonyl-[acyl-carrier protein] + nonanoyl-acp → co2 + acyl carrier protein + 3-oxoundecanoyl-acp in the cytosol. Fatty-Acid Synthase, encoded by Fasn.
- H+ + NADPH + 3-oxoundecanoyl-acp → NADP+ + 3-hydroxyundecanoyl-acp in the cytosol. Fatty-Acid Synthase, encoded by Fasn.
- 3-hydroxyundecanoyl-acp → h2o + (2e)-undecenoyl-acp in the cytosol. Fatty-Acid Synthase, encoded by Fasn.
- H+ + NADPH + (2e)-undecenoyl-acp → NADP+ + undecanoyl-acp in the cytosol. Fatty-Acid Synthase, encoded by Fasn.
- H+ + malonyl-[acyl-carrier protein] + undecanoyl-acp → co2 + acyl carrier protein + 3-oxotridecanoyl-acp in the cytosol. Fatty-Acid Synthase, encoded by Fasn.
- H+ + NADPH + 3-oxotridecanoyl-acp → NADP+ + 3-hydroxytridecanoyl-acp in the cytosol. Fatty-Acid Synthase, encoded by Fasn.
- 3-hydroxytridecanoyl-acp → h2o + (2e)-tridecenoyl-acp in the cytosol. Fatty-Acid Synthase, encoded by Fasn.
- H+ + NADPH + (2e)-tridecenoyl-acp → NADP+ + tridecanoyl-acp in the cytosol. Fatty-Acid Synthase, encoded by Fasn.
- h2o + tridecanoyl-acp → tridecanoic acid + acyl carrier protein in the cytosol. Oleoyl-[Acyl-Carrier-Protein] Hydrolase, encoded by Olah or Fasn.
- H+ + malonyl-[acyl-carrier protein] + tridecanoyl-acp → co2 + acyl carrier protein + 3-oxopentadecanoyl-acp in the cytosol. Fatty-Acid Synthase, encoded by Fasn.
- H+ + NADPH + 3-oxopentadecanoyl-acp → NADP+ + 3-hydroxypentadecanoyl-acp in the cytosol. Fatty-Acid Synthase, encoded by Fasn.
- 3-hydroxypentadecanoyl-acp → h2o + (2e)-pentadecenoyl-acp in the cytosol. Fatty-Acid Synthase, encoded by Fasn.
- H+ + NADPH + (2e)-pentadecenoyl-acp → NADP+ + pentadecanoyl-acp in the cytosol. Fatty-Acid Synthase, encoded by Fasn.
- h2o + pentadecanoyl-acp → pentadecanoate c150 c15h29o2 + acyl carrier protein in the cytosol. Oleoyl-[Acyl-Carrier-Protein] Hydrolase, encoded by Olah or Fasn.
- atp c10h12n5o13p3 + CoA + pentadecanoate c150 c15h29o2 → amp c10h12n5o7p + diphosphate + pentadecanoyl coenzyme a in the cytosol. fatty-acid--CoA ligase, encoded by Acsl3.
- h2o + pentadecanoyl coenzyme a → H+ + CoA + pentadecanoate c150 c15h29o2 in the cytosol. Palmitoyl Coenzyme A Hydrolase, encoded by LOC100753222 or LOC100753824 or Acot7 or Baat or LOC100756541 or Them5 or Them4 or LOC100772859 or LOC100773433 or LOC118238884.
- H+ + malonyl-[acyl-carrier protein] + pentadecanoyl-acp → co2 + acyl carrier protein + 3-oxoheptadecanoyl-acp in the cytosol. Fatty-Acid Synthase, encoded by Fasn.
- H+ + NADPH + 3-oxoheptadecanoyl-acp → NADP+ + 3-hydroxyheptadecanoyl-acp in the cytosol. Fatty-Acid Synthase, encoded by Fasn.
- 3-hydroxyheptadecanoyl-acp → h2o + (2e)-heptadecenoyl-acp in the cytosol. Fatty-Acid Synthase, encoded by Fasn.
- H+ + NADPH + (2e)-heptadecenoyl-acp → NADP+ + heptadecanoyl-acp in the cytosol. Fatty-Acid Synthase, encoded by Fasn.
- h2o + heptadecanoyl-acp → heptadecanoate c170 c17h33o2 + acyl carrier protein in the cytosol. Oleoyl-[Acyl-Carrier-Protein] Hydrolase, encoded by Olah or Fasn.
- atp c10h12n5o13p3 + CoA + heptadecanoate c170 c17h33o2 → amp c10h12n5o7p + diphosphate + heptadecanoyl coa in the cytosol. fatty-acid--CoA ligase, encoded by Acsl1 or Acsl3 or Acsbg1 or Acsl4 or Acsl6 or LOC100772169 or Acsbg2 or Acsl5 or LOC100773414 or Slc27a3.
- h2o + heptadecanoyl coa → H+ + CoA + heptadecanoate c170 c17h33o2 in the cytosol. Palmitoyl Coenzyme A Hydrolase, encoded by LOC100753222 or LOC100753824 or Acot7 or Baat or LOC100756541 or Them5 or Them4 or LOC100772859 or LOC100773433 or LOC118238884.
- H+ + gamma-linolenoyl-coa + malonyl coa c24h33n7o19p3s → co2 + CoA + 3-oxo-dihomo-gama-linolenoyl-coa in the cytosol. RE3103, encoded by Elovl4 or LOC100763438 or Elovl5 or Elovl2.
- H+ + linoleic coenzyme a + malonyl coa c24h33n7o19p3s → co2 + CoA + 3-oxoeicosa-cis,cis-11,14-dienoyl-coa in the cytosol. RE3161, encoded by Elovl4 or LOC100763438 or Elovl5 or Elovl2.
- H+ + NADPH + 3-oxoeicosa-cis,cis-11,14-dienoyl-coa ⇌ NADP+ + (3s)-hydroxy-eicosa-cis,cis-11,14-dienoyl coenzyme a in the cytosol. RE3162, no gene assigned.
- (3s)-hydroxy-eicosa-cis,cis-11,14-dienoyl coenzyme a ⇌ h2o + trans,cis,cis-2,11,14-eicosatrienoyl-coa in the cytosol. RE3163, no gene assigned.
- h2o + trans,cis,cis-2,11,14-eicosatrienoyl-coa → H+ + CoA + trans,cis,cis-2,11,14-eicosatrienoic acid in the cytosol. Hydrolysis of Trans, Cis, Cis-2, 11, 14-Eicosatrienoyl Coenzyme A to Trans, Cis, Cis-2, 11, 14-Eicosatrienoic Acid, encoded by LOC100753824 or Acot7 or Acot11 or Acot13.
- H+ + dihomo-gamma-linolenyl coenzyme a + malonyl coa c24h33n7o19p3s → co2 + CoA + 3-oxo-docosa-cis,cis,cis-10,13,16-trienoyl-coa in the cytosol. RE3165, encoded by Elovl4 or LOC100763438 or Elovl5 or Elovl2.
- H+ + NADPH + 3-oxo-docosa-cis,cis,cis-10,13,16-trienoyl-coa ⇌ NADP+ + 3(s)-hydroxy-10,13,16-all-cis-docosatrienoyl-coa in the cytosol. RE3166, no gene assigned.
- 3(s)-hydroxy-10,13,16-all-cis-docosatrienoyl-coa ⇌ h2o + trans,cis,cis,cis-2,10,13,16-docosatetraenoyl-coa in the cytosol. RE3167, no gene assigned.
- H+ + NADPH + trans,cis,cis,cis-2,10,13,16-docosatetraenoyl-coa ⇌ NADP+ + cis,cis,cis-10,13,16-docosatrienoyl-coa in the cytosol. RE3168, no gene assigned.
- atp c10h12n5o13p3 + CoA + 10z,13z,16z-docosatriynoic acid ⇌ amp c10h12n5o7p + diphosphate + cis,cis,cis-10,13,16-docosatrienoyl-coa in the cytosol. Long-Chain-Fatty-Acid Coenzyme A Ligase, encoded by Acsl4 or Acsbg1 or Acsl3 or Acsbg2 or Slc27a2 or Acsl1 or Acsl6 or Acsl5.
- h2o + cis,cis,cis-10,13,16-docosatrienoyl-coa → H+ + CoA + 10z,13z,16z-docosatriynoic acid in the cytosol. Palmitoyl Coenzyme A Hydrolase, encoded by LOC100753222 or LOC100753824 or Acot7 or Baat or LOC100756541 or Them5 or Them4 or LOC100772859 or LOC100773433 or LOC118238884.
- H+ + octadecenoyl-coa (n-c18:1coa) + malonyl coa c24h33n7o19p3s → co2 + CoA + (11Z)-3-oxoicosa-11-enoyl-CoA in the cytosol. RE3224, encoded by Elovl4 or LOC100763438 or Elovl5 or Elovl2.
- H+ + NADPH + (11Z)-3-oxoicosa-11-enoyl-CoA ⇌ NADP+ + 3(s)-hydroxy-11-cis-eicosenoyl-coa in the cytosol. RE3227, no gene assigned.
- 3(s)-hydroxy-11-cis-eicosenoyl-coa ⇌ h2o + trans,cis-2,11-eicosadienoyl-coa in the cytosol. RE3228, no gene assigned.
- H+ + NADPH + trans,cis-2,11-eicosadienoyl-coa ⇌ NADP+ + 11-cis-eicosenoyl-coa in the cytosol. RE3229, no gene assigned.
- atp c10h12n5o13p3 + CoA + 11-cis-eicosenoate ⇌ amp c10h12n5o7p + diphosphate + 11-cis-eicosenoyl-coa in the cytosol. Long-Chain-Fatty-Acid Coenzyme A Ligase, encoded by Acsl4 or Acsbg1 or Acsl3 or Acsbg2 or Slc27a2 or Acsl1 or Acsl6 or Acsl5.
- H+ + malonyl coa c24h33n7o19p3s + 11-cis-eicosenoyl-coa → co2 + CoA + 3-oxo-13cis-docosenoyl-coa in the cytosol. RE3225, encoded by Elovl4 or LOC100763438 or Elovl5 or Elovl2.
- H+ + NADPH + 3-oxo-13cis-docosenoyl-coa ⇌ NADP+ + 3(s)-hydroxy-13cis-docosenoyl-coa in the cytosol. RE3230, no gene assigned.
- 3(s)-hydroxy-13cis-docosenoyl-coa ⇌ h2o + trans,cis-2,13-docosadienoyl-coa in the cytosol. RE3231, no gene assigned.
- H+ + NADPH + trans,cis-2,13-docosadienoyl-coa ⇌ NADP+ + Docosenoyl-CoA in the cytosol. RE3232, no gene assigned.
- H+ + Docosenoyl-CoA + malonyl coa c24h33n7o19p3s → co2 + CoA + 3-oxo-cis-15-tetracosaenoyl-coa in the cytosol. RE3226, encoded by Elovl4 or LOC100763438 or Elovl5 or Elovl2.
- H+ + NADPH + 3-oxo-cis-15-tetracosaenoyl-coa ⇌ NADP+ + 3(s)-hydroxy-cis-15-tetracosaenoyl-coa in the cytosol. RE3234, no gene assigned.
- 3(s)-hydroxy-cis-15-tetracosaenoyl-coa ⇌ h2o + trans,cis-2,15-tetracosadienoyl-coa in the cytosol. RE3235, no gene assigned.
- H+ + NADPH + trans,cis-2,15-tetracosadienoyl-coa ⇌ NADP+ + nervonyl coenzyme a in the cytosol. RE3236, no gene assigned.
- h2o + nervonyl coenzyme a → H+ + CoA + nervonic acid in the cytosol. acyl-coenzyme A thioesterase (n-C24:1CoA), encoded by Acot7 or Acot11 or Acot13 or LOC100773433.
- atp c10h12n5o13p3 + CoA + nervonic acid → amp c10h12n5o7p + diphosphate + nervonyl coenzyme a in the cytosol. fatty-acid--CoA ligase, encoded by Slc27a1 or Slc27a2 or Slc27a3 or Slc27a4 or Slc27a5 or Slc27a6.
- h2o + Docosenoyl-CoA ⇌ H+ + CoA + 13z)-13-docosenoic acid in the cytosol. acyl-coenzyme A thioesterase (n-C22:1CoA), encoded by Acot7 or Acot11 or Acot13 or LOC100773433.
- atp c10h12n5o13p3 + CoA + 13z)-13-docosenoic acid → amp c10h12n5o7p + diphosphate + Docosenoyl-CoA in the cytosol. fatty-acid--CoA ligase (n-C22:1), encoded by Acsl4 or Acsbg1 or Acsl3 or Acsbg2 or Slc27a2 or Acsl1 or Acsl6 or Acsl5.
- h2o + 11-cis-eicosenoyl-coa ⇌ H+ + CoA + 11-cis-eicosenoate in the cytosol. RE3238, no gene assigned.
- H+ + hexadec-2-enoyl-CoA + malonyl coa c24h33n7o19p3s → co2 + CoA + 3-oxo-(9Z)-octadecenoyl-CoA in the cytosol. RE3241, encoded by Elovl4 or LOC100763438 or Elovl5 or Elovl2.
- H+ + NADPH + 3-oxo-(9Z)-octadecenoyl-CoA ⇌ NADP+ + (S)-3-hyroxy-(9Z)-octadecenoyl-CoA in the cytosol. RE3242, no gene assigned.
- (S)-3-hyroxy-(9Z)-octadecenoyl-CoA ⇌ h2o + (2E,9Z)-octadecadienoyl-CoA(4-) in the cytosol. RE3243, no gene assigned.
- H+ + NADPH + (2E,9Z)-octadecadienoyl-CoA(4-) ⇌ NADP+ + octadecenoyl-coa (n-c18:1coa) in the cytosol. RE3244, no gene assigned.
- H+ + o2 + NADPH + octadecenoyl-coa (n-c18:1coa) → 2 h2o + NADP+ + 6Z,9Z-octadecadienoyl-CoA in the cytosol. HMR 2359, encoded by Fads2 or Fads1 or Fads3.
- h2o + 6Z,9Z-octadecadienoyl-CoA → H+ + CoA + linoelaidic acid (all trans c18:2) in the cytosol. acyl-CoA thioesterase (C18:22), encoded by Acot7 or Acot11 or Acot13 or LOC100773433.
- atp c10h12n5o13p3 + CoA + linoelaidic acid (all trans c18:2) → amp c10h12n5o7p + diphosphate + 6Z,9Z-octadecadienoyl-CoA in the cytosol. fatty-acid--CoA ligase, encoded by Acsl1 or Acsl3 or Acsbg1 or Acsl4 or Acsl6 or LOC100772169 or Acsbg2 or Acsl5 or LOC100773414 or Slc27a3.
- acetyl-coa + octenoyl coenzyme a ⇌ CoA + 3-oxodecanoyl-coa in the cytosol. GapFill-R03778, encoded by Hadhb or Scp2.
- NAD+ + (s)-3-hydroxydecanoyl-coa ⇌ H+ + NADH + 3-oxodecanoyl-coa in the cytosol. GapFill-R04743, encoded by Ehhadh or Hadha or Hadh.
- FAD + 9-octadecenoyl-coa; cis-9-octadecenoyl-coa → FADH2 + (2E,9Z)-octadecadienoyl-CoA(4-) in the mitochondrion. acyl-CoA dehydrogenase (n-9,C18:1), encoded by Acadl or Acadvl or Acad9.
- FAD → FADH2 in the mitochondrion. acyl-CoA dehydrogenase (n-3,C18:3), encoded by Acadl or Acadvl or Acad9.
- o2 + eicosatetranoyl-coa; (8z,11z,14z,17z)-eicosatetraenoyl-coa → hydrogen peroxide + eicosa-2e,8z,11z,14z,17z-pentaenoyl-coa in the peroxisome. acyl-CoA oxidase (n-3,C20:4), encoded by Acox1.
- h2o + eicosa-2e,8z,11z,14z,17z-pentaenoyl-coa ⇌ 3(s)-hydroxy-all-cis-8,11,14,17-eicosatetraenoyl-coa in the peroxisome. 3-hydroxyacyl-CoA dehydratase (n-3,C20:4), encoded by Hsd17b4 or Ehhadh.
- NAD+ + 3(s)-hydroxy-all-cis-8,11,14,17-eicosatetraenoyl-coa → H+ + NADH + 3-oxo-eicosa-8,11,14,17-all-cis-tetraenoyl-coa in the peroxisome. 3-hydroxyacyl-CoA dehydrogenase (n-3,C20:4), encoded by Hsd17b4 or Ehhadh.
- CoA + 3-oxo-eicosa-8,11,14,17-all-cis-tetraenoyl-coa → acetyl-coa + stearidonyl coenzyme a in the peroxisome. acetyl-CoA C-acyltransferase (n-3,C20:4), encoded by LOC100754813 or LOC100753943.
- h2o + stearidonyl coenzyme a → H+ + CoA + stearidonic acid c18:4, n-3 in the peroxisome. peroxisomal acyl-CoA thioesterase (C18:4), encoded by Them5 or LOC100773433.
- CoA + atp c10h12n5o13p3 + stearidonic acid c18:4, n-3 → diphosphate + amp c10h12n5o7p + stearidonyl coenzyme a in the peroxisome. fatty-acid--CoA ligase (n-C18:4), encoded by Acsl1 or Acsl3 or Acsl4 or Acsl5 or Acsl6 or Acsbg1 or Acsbg2 or LOC100773414.
- 5 h2o + o2 + 5 CoA + 5 NAD+ + stearidonyl coenzyme a → hydrogen peroxide + 5 H+ + 5 acetyl-coa + 5 NADH + octanoyl-coa (n-c8:0coa) in the peroxisome. Beta Oxidation of Long Chain Fatty Acid, encoded by (Acox1 and Hsd17b4 and LOC100754813) or (LOC100754813 and Acox1 and Ehhadh) or (Acox1 and LOC100754813 and Ehhadh) or (Hsd17b4 and LOC100754813 and Acox1).
- o2 + tetracosatetraenoyl coenzyme a → hydrogen peroxide + 2-trans-9,12,15,18-all-cis-tetracosapentaenoyl-coa in the peroxisome. acyl-CoA oxidase (n-6,C24:4), encoded by Acox1.
- h2o + 2-trans-9,12,15,18-all-cis-tetracosapentaenoyl-coa ⇌ 3(s)-hydroxy-tetracosa-12,15,18,21-all-cis-tetraenoyl-coa in the peroxisome. 3-hydroxyacyl-CoA dehydratase (n-6,C24:4), encoded by Hsd17b4 or Ehhadh.
- NAD+ + 3(s)-hydroxy-tetracosa-12,15,18,21-all-cis-tetraenoyl-coa → H+ + NADH + 3-oxo-tetracosa-9,12,15,18-all-cis-tetraenoyl-coa in the peroxisome. 3-hydroxyacyl-CoA dehydrogenase (n-6,C24:4), encoded by Hsd17b4 or Ehhadh.
- CoA + 3-oxo-tetracosa-9,12,15,18-all-cis-tetraenoyl-coa → acetyl-coa + adrenyl coenzyme a in the peroxisome. acetyl-CoA C-acyltransferase (n-6,C24:4), encoded by LOC100754813 or LOC100753943.
- o2 + tetracosapentaenoyl coenzyme a, n-6 → hydrogen peroxide + (6Z,9Z,12Z,15Z)-tetracosahexaenoyl-CoA in the peroxisome. acyl-CoA oxidase (n-6,C24:5), encoded by Acox1.
- h2o + (6Z,9Z,12Z,15Z)-tetracosahexaenoyl-CoA ⇌ (S)-3-hydroxy-(6Z,9Z,12Z,15Z,18Z)-tetracosapentaenoyl-CoA in the peroxisome. 3-hydroxyacyl-CoA dehydratase (n-6,C24:5), encoded by Hsd17b4 or Ehhadh.
- NAD+ + (S)-3-hydroxy-(6Z,9Z,12Z,15Z,18Z)-tetracosapentaenoyl-CoA → H+ + NADH + (6Z,9Z,12Z,15Z,18Z)-3-oxotetracosapentaenoyl-CoA(4-) in the peroxisome. 3-hydroxyacyl-CoA dehydrogenase (n-6,C24:5), encoded by Hsd17b4 or Ehhadh.
- CoA + (6Z,9Z,12Z,15Z,18Z)-3-oxotetracosapentaenoyl-CoA(4-) → acetyl-coa + docosa-4,7,10,13,16-pentaenoyl coenzyme a in the peroxisome. acetyl-CoA C-acyltransferase (n-6,C24:5), encoded by LOC100754813 or LOC100753943.
- o2 + tetracosahexaenoyl coenzyme a → hydrogen peroxide + coa molecule that has a modified version of the same 24-carbon fatty acid, with a hydroxyl group added at the third carbon position in the peroxisome. acyl-CoA oxidase (n-3,C24:6), encoded by Acox1.
- h2o + coa molecule that has a modified version of the same 24-carbon fatty acid, with a hydroxyl group added at the third carbon position ⇌ (3s)-hydroxy-tetracosa-6,9,12,15,18,21-all-cis-hexaenoyl coenzyme a in the peroxisome. 3-hydroxyacyl-CoA dehydratase (n-3,C24:6), encoded by Hsd17b4 or Ehhadh.
- NAD+ + (3s)-hydroxy-tetracosa-6,9,12,15,18,21-all-cis-hexaenoyl coenzyme a → H+ + NADH + 3-oxo-(6Z,9Z,12Z,15Z,18Z,21Z)-tetracosahexaenoyl-CoA in the peroxisome. 3-hydroxyacyl-CoA dehydrogenase (n-3,C24:6), encoded by Hsd17b4 or Ehhadh.
- CoA + 3-oxo-(6Z,9Z,12Z,15Z,18Z,21Z)-tetracosahexaenoyl-CoA → acetyl-coa + cervonyl coenzyme a in the peroxisome. acetyl-CoA C-acyltransferase (n-3,C24:6), encoded by LOC100754813 or LOC100753943.
- o2 + cervonyl coenzyme a → hydrogen peroxide + (2E,4Z,7Z,10Z,13Z,16Z,19Z)-docosaheptaenoyl-coenzyme A in the peroxisome. acyl-CoA oxidase (n-3,C22:6), encoded by Acox1.
- h2o + (2E,4Z,7Z,10Z,13Z,16Z,19Z)-docosaheptaenoyl-coenzyme A ⇌ 3(s)-hydroxy-docosa-7,10,13,16-all-cis-tetraenoyl-coa in the peroxisome. 3-hydroxyacyl-CoA dehydratase (n-3,C22:6), encoded by Hsd17b4 or Ehhadh.
- NAD+ + 3(s)-hydroxy-docosa-7,10,13,16-all-cis-tetraenoyl-coa → H+ + NADH + (7Z,10Z,13Z,16Z)-3-oxodocosatetraenoyl-CoA(4-) in the peroxisome. 3-hydroxyacyl-CoA dehydrogenase (n-3,C22:6), encoded by Hsd17b4 or Ehhadh.
- CoA + (7Z,10Z,13Z,16Z)-3-oxodocosatetraenoyl-CoA(4-) → acetyl-coa + timnodonyl coenzyme a in the peroxisome. acetyl-CoA C-acyltransferase (n-3,C22:6), encoded by LOC100754813 or LOC100753943.
- o2 + timnodonyl coenzyme a → hydrogen peroxide + (2Z,5Z,8Z,11Z,14Z,17Z)-eicosahexaenoyl-CoA in the peroxisome. acyl-CoA oxidase (n-3,C20:5), encoded by Acox1.
- h2o + (2Z,5Z,8Z,11Z,14Z,17Z)-eicosahexaenoyl-CoA ⇌ (S)-3-hyroxy-(5Z,8Z,11Z,14Z,17Z)-eicosapentaenoyl-CoA in the peroxisome. 3-hydroxyacyl-CoA dehydratase (n-3,C20:5), encoded by Hsd17b4 or Ehhadh.
- NAD+ + (S)-3-hyroxy-(5Z,8Z,11Z,14Z,17Z)-eicosapentaenoyl-CoA → H+ + NADH + 3-oxo-(5Z,8Z,11Z,14Z,17Z)-eicosapentaenoyl-CoA in the peroxisome. 3-hydroxyacyl-CoA dehydrogenase (n-3,C20:5), encoded by Hsd17b4 or Ehhadh.
- CoA + 3-oxo-(5Z,8Z,11Z,14Z,17Z)-eicosapentaenoyl-CoA → acetyl-coa + (3z,6z,9z,12z,15z)-octadecapentaenoyl-coa (c18:5 fatty acyl-coa, derived from c20:5) in the peroxisome. acetyl-CoA C-acyltransferase (n-3,C20:5), encoded by LOC100754813 or LOC100753943.
- (2Z,6Z,9Z,12Z,15Z)-octadecapentenoyl-CoA ⇌ (3z,6z,9z,12z,15z)-octadecapentaenoyl-coa (c18:5 fatty acyl-coa, derived from c20:5) in the peroxisome. Dodecenoyl-CoA isomerase (n-3,C18:5), encoded by Eci2 or Ehhadh.
- h2o + CoA + NAD+ + (3z,6z,9z,12z,15z)-octadecapentaenoyl-coa (c18:5 fatty acyl-coa, derived from c20:5) → H+ + acetyl-coa + NADH + (4Z,7Z,10Z,13Z)-hexadecatetraenoyl-CoA in the peroxisome. Beta oxidation of fatty acid, encoded by Hsd17b4 or (Ehhadh and Scp2) or LOC100753943 or LOC100754813.
- h2o + CoA + NAD+ + timnodonyl coenzyme a → H+ + acetyl-coa + NADH + stearidonyl coenzyme a in the peroxisome. Beta Oxidation of Long Chain Fatty Acid, encoded by (Hsd17b4 or Ehhadh) and (Scp2 or LOC100753943 or LOC100754813).
- o2 + hexacosanoyl coa n c260coa c47h82n7o17p3s → hydrogen peroxide + trans-2,3-dehydrohexacosanoyl-coa in the peroxisome. acyl-CoA oxidase (n-C26:0), encoded by Acox1.
- h2o + trans-2,3-dehydrohexacosanoyl-coa ⇌ 3-hydroxyhexacosanoyl coa in the peroxisome. 3-hydroxyacyl-CoA dehydratase (n-C26:0), encoded by Hsd17b4 or Ehhadh.
- CoA + 3-hydroxyhexacosanoyl coa → acetyl-coa + Lignoceroyl coenzyme A in the peroxisome. acetyl-CoA C-acyltransferase (n-C26:0), encoded by LOC100754813 or LOC100753943.
- o2 + Lignoceroyl coenzyme A → hydrogen peroxide + (2e)-tetracosenoyl-coa in the peroxisome. acyl-CoA oxidase (n-C24:0), encoded by Acox1.
- h2o + (2e)-tetracosenoyl-coa ⇌ 3-hydroxytetracosanoyl-coa in the peroxisome. 3-hydroxyacyl-CoA dehydratase (n-C24:0), encoded by Hsd17b4 or Ehhadh.
- NAD+ + 3-hydroxytetracosanoyl-coa → H+ + NADH + 3-oxotetracosanoyl-coa in the peroxisome. 3-hydroxyacyl-CoA dehydrogenase (n-C24:0), encoded by Hsd17b4 or Ehhadh.
- CoA + 3-oxotetracosanoyl-coa → acetyl-coa + docosanoyl coenzyme a in the peroxisome. acetyl-CoA C-acyltransferase (n-C24:0), encoded by LOC100754813 or LOC100753943.
- o2 + docosanoyl coenzyme a → hydrogen peroxide + (2e)-docosenoyl coenzyme a in the peroxisome. acyl-CoA oxidase (n-C22:0), encoded by Acox1.
- h2o + (2e)-docosenoyl coenzyme a ⇌ 3-hydroxydocosanoyl-coa (4-) in the peroxisome. 3-hydroxyacyl-CoA dehydratase (n-C22:0), encoded by Hsd17b4 or Ehhadh.
- NAD+ + 3-hydroxydocosanoyl-coa (4-) → H+ + NADH + 3-oxodocosanoyl-coa(4-) in the peroxisome. 3-hydroxyacyl-CoA dehydrogenase (n-C22:0), encoded by Hsd17b4 or Ehhadh.
- CoA + 3-oxodocosanoyl-coa(4-) → acetyl-coa + arachidyl coenzyme a in the peroxisome. acetyl-CoA C-acyltransferase (n-C22:0), encoded by LOC100754813 or LOC100753943.
- o2 + arachidyl coenzyme a → hydrogen peroxide + trans-2-icosenoyl-CoA(4-) in the peroxisome. acyl-CoA oxidase (n-C20:0), encoded by Acox1.
- h2o + trans-2-icosenoyl-CoA(4-) ⇌ 3-hydroxyeicosanoyl-coa (4-) in the peroxisome. 3-hydroxyacyl-CoA dehydratase (n-C20:0), encoded by Hsd17b4 or Ehhadh.
- NAD+ + 3-hydroxyeicosanoyl-coa (4-) → H+ + NADH + 3-oxoicosanoyl-coa(4-) in the peroxisome. 3-hydroxyacyl-CoA dehydrogenase (n-C20:0), encoded by Hsd17b4 or Ehhadh.
- CoA + 3-oxoicosanoyl-coa(4-) → acetyl-coa + stearoyl-coa (n-c18:0coa) in the peroxisome. acetyl-CoA C-acyltransferase (n-C20:0), encoded by LOC100754813 or LOC100753943.
- o2 + stearoyl-coa (n-c18:0coa) → hydrogen peroxide + trans-octadec-2-enoyl-coa in the peroxisome. acyl-CoA oxidase (n-C18:0), encoded by Acox1.
- h2o + trans-octadec-2-enoyl-coa → H+ + CoA + elaidate in the peroxisome. peroxisomal acyl-CoA thioesterase (C18:12), encoded by Them5 or LOC100773433.
- CoA + atp c10h12n5o13p3 + elaidate → diphosphate + amp c10h12n5o7p + trans-octadec-2-enoyl-coa in the peroxisome. fatty-acid--CoA ligase (n-C18:13), encoded by Acsl1 or Acsl3 or Acsl4 or Acsl5 or Acsl6 or Acsbg1 or Acsbg2 or LOC100773414.
- h2o + trans-octadec-2-enoyl-coa ⇌ 3-hydroxyoctadecanoyl-coa(4-) in the peroxisome. 3-hydroxyacyl-CoA dehydratase (n-C18:0), encoded by Hsd17b4 or Ehhadh.
- NAD+ + 3-hydroxyoctadecanoyl-coa(4-) → H+ + NADH + 3-oxooctadecanoyl-coa(4-) in the peroxisome. 3-hydroxyacyl-CoA dehydrogenase (n-C18:0), encoded by Hsd17b4 or Ehhadh.
- CoA + 3-oxooctadecanoyl-coa(4-) → acetyl-coa + palmitoyl-coa (n-c16:0coa) in the peroxisome. acetyl-CoA C-acyltransferase (n-C18:0), encoded by LOC100754813 or LOC100753943.
- o2 + palmitoyl-coa (n-c16:0coa) → hydrogen peroxide + trans-hexadec-2-enoyl-coa in the peroxisome. acyl-CoA oxidase (n-C16:0), encoded by Acox1.
- h2o + trans-hexadec-2-enoyl-coa ⇌ (s)-3-hydroxyhexadecanoyl-coa in the peroxisome. 3-hydroxyacyl-CoA dehydratase (n-C16:0), encoded by Ehhadh.
- NAD+ + (s)-3-hydroxyhexadecanoyl-coa → H+ + NADH + 3-oxohexadecanoyl-coa in the peroxisome. 3-hydroxyacyl-CoA dehydrogenase (n-C16:0), encoded by Hsd17b4 or Ehhadh.
- CoA + 3-oxohexadecanoyl-coa → acetyl-coa + tetradecanoyl-coa (n-c14:0coa) in the peroxisome. acetyl-CoA C-acyltransferase (n-C16:0) (EC 2.3.1.155, 2.3.1.16, 2.3.1.9), encoded by LOC100754813 or LOC100753943.
- o2 + tetradecanoyl-coa (n-c14:0coa) → hydrogen peroxide + (2e)-tetradecenoyl coenzyme a in the peroxisome. acyl-CoA oxidase (n-C14:0), encoded by Acox3 or Acox1.
- h2o + (2e)-tetradecenoyl coenzyme a ⇌ (s)-3-hydroxytetradecanoyl-coa in the peroxisome. 3-hydroxyacyl-CoA dehydratase (n-C14:0), encoded by Hsd17b4 or Ehhadh.
- NAD+ + (s)-3-hydroxytetradecanoyl-coa → H+ + NADH + 3-oxotetradecanoyl-coa in the peroxisome. 3-hydroxyacyl-CoA dehydrogenase (n-C14:0), encoded by Hsd17b4 or Ehhadh.
- CoA + 3-oxotetradecanoyl-coa → acetyl-coa + dodecanoyl-coa (n-c12:0coa) in the peroxisome. acetyl-CoA C-acyltransferase (n-C14:0) (EC 2.3.1.16, 2.3.1.9), encoded by LOC100754813 or LOC100753943.
- o2 + dodecanoyl-coa (n-c12:0coa) → hydrogen peroxide + trans-dodec-2-enoyl-coa in the peroxisome. acyl-CoA oxidase (n-C12:0), encoded by Acox3 or Acox1.
- h2o + tetradecanoyl-coa (n-c14:0coa) → H+ + CoA + tetradecanoate (n-c14:0) in the peroxisome. peroxisomal acyl-CoA thioesterase (C14:0), encoded by Them5 or LOC100773433.
- CoA + atp c10h12n5o13p3 + tetradecanoate (n-c14:0) → diphosphate + amp c10h12n5o7p + tetradecanoyl-coa (n-c14:0coa) in the peroxisome. fatty-acid--CoA ligase (n-C14:0), encoded by Acsl3.
- h2o + palmitoyl-coa (n-c16:0coa) → H+ + CoA + hexadecanoate (n-c16:0) in the peroxisome. peroxisomal acyl-CoA thioesterase (C16:0) (EC 3.1.2.2, 3.1.2.22), encoded by LOC100761464 or LOC100772859 or LOC100773723 or LOC100753522 or LOC100753222 or Ppt1 or Ppt2.
- CoA + atp c10h12n5o13p3 + hexadecanoate (n-c16:0) → diphosphate + amp c10h12n5o7p + palmitoyl-coa (n-c16:0coa) in the peroxisome. fatty-acid--CoA ligase (n-C16:0), encoded by Acsl1 or Acsl3 or Acsbg1 or Acsl4 or Acsl6 or LOC100772169 or Acsbg2 or Acsl5 or LOC100773414 or Slc27a3.
- h2o + stearoyl-coa (n-c18:0coa) → H+ + CoA + octadecanoate (n-c18:0) in the peroxisome. peroxisomal acyl-CoA thioesterase (C18:0), encoded by LOC100761464 or LOC100772859 or LOC100773723 or LOC100753522 or LOC100773433 or Baat.
- CoA + atp c10h12n5o13p3 + octadecanoate (n-c18:0) → diphosphate + amp c10h12n5o7p + stearoyl-coa (n-c18:0coa) in the peroxisome. fatty-acid--CoA ligase (n-C18:0), encoded by Acsl1 or Acsl3 or Acsl4 or Acsl5 or Acsl6 or Acsbg1 or Acsbg2 or LOC100773414.
- h2o + arachidyl coenzyme a → H+ + CoA + arachidate in the peroxisome. peroxisomal acyl-CoA thioesterase (C20:0), encoded by LOC100761464 or LOC100772859 or LOC100773723 or LOC100753522 or Ppt1 or LOC100773433.
- CoA + atp c10h12n5o13p3 + arachidate → diphosphate + amp c10h12n5o7p + arachidyl coenzyme a in the peroxisome. fatty-acid--CoA ligase (n-C20:0), encoded by Acsl1 or Acsl3 or Acsl4 or Acsl5 or Acsl6 or Acsbg2 or LOC100773414.
- h2o + docosanoyl coenzyme a → H+ + CoA + behenate, docosanoate in the peroxisome. peroxisomal acyl-CoA thioesterase (C22:0), encoded by LOC100761464 or LOC100772859 or LOC100773723 or LOC100753522 or LOC100773433 or Baat.
- CoA + atp c10h12n5o13p3 + behenate, docosanoate → diphosphate + amp c10h12n5o7p + docosanoyl coenzyme a in the peroxisome. fatty-acid--CoA ligase (n-C22:0), encoded by Acsl1 or Acsl3 or Slc27a2 or Slc27a2 or Acsl4 or Acsl6 or LOC100772169 or Acsbg2 or Acsl5 or LOC100773414.
- h2o + 9-octadecenoyl-coa; cis-9-octadecenoyl-coa → H+ + CoA + octadecenoate (n-c18:1) in the cytosol. acyl-coenzyme A thioesterase (n-C18:1CoA), encoded by Acot7 or Acot11 or Acot13 or Acot12 or Them4.
- atp c10h12n5o13p3 + CoA + octadecenoate (n-c18:1) → amp c10h12n5o7p + diphosphate + octadecenoyl-coa (n-c18:1coa) in the cytosol. C181 fatty acid activation, encoded by Acsl1 or Acsl3 or Acsbg1 or Acsl4 or Acsl6 or LOC100772169 or Acsbg2 or Acsl5 or LOC100773414 or Slc27a3.
- h2o + 9-octadecenoyl-coa; cis-9-octadecenoyl-coa → CoA + H+ + octadecenoate (n-c18:1); cis-9-octadecenoate in the mitochondrion. mitochondrial acyl-CoA thioesterase (C18:1), encoded by Acot7 or Acot11 or Acot13 or Them4 or Them5.
- c8:1fatty acyl-carnitine, derived from c18:4 [peroxisome] → c8:1fatty acyl-carnitine, derived from c18:4 [cytosol]. Beta oxidation of fatty acid, no gene assigned.
- c8:1fatty acyl-carnitine, derived from c18:4 [cytosol] → c8:1fatty acyl-carnitine, derived from c18:4 [mitochondrion]. Beta oxidation of fatty acid, encoded by Slc25a20.
- acetyl-coa + l-carnitine ⇌ CoA + o acetylcarnitine c9h17no4 in the endoplasmic reticulum. carnitine O-acetyltransferase, endolasmic reticulum (EC 2.3.1.7), encoded by Crat.
- CoA + o acetylcarnitine c9h17no4 → acetyl-coa + l-carnitine in the mitochondrion. carnitine O-aceyltransferase, mitochondrial (EC 2.3.1.7), encoded by Crat.
- 2,6 dimethylheptanoyl carnitine [cytosol] → 2,6 dimethylheptanoyl carnitine [mitochondrion]. 2,6 dimethylheptanoyl crn transport, encoded by Slc25a20.
- CoA + 2,6 dimethylheptanoyl carnitine → l-carnitine + 2,6 dimethylheptanoyl-coa in the mitochondrion. carnitine fatty-acyl transferase (2,6 dimethylheptanoly carnitine), encoded by Cpt2.
- CoA + atp c10h12n5o13p3 + trans-vaccenate → diphosphate + amp c10h12n5o7p + cis-vaccenoyl CoA in the peroxisome. fatty-acid--CoA ligase (n-C18:12), encoded by Acsl1 or Acsl3 or Acsl4 or Acsl5 or Acsl6 or Acsbg1 or Acsbg2 or LOC100773414.